One subsystem of BF_BR (itsamit/BovineGut), a genome-scale metabolic model of an organism or community that the file does not name: 14 reactions and 13 genes.
The model file names no subsystems; reactions are grouped by the subsystem or pathway that their identifiers have in BiGG, VMH, KEGG or MetaCyc, so a group may be only a fragment of its pathway.

reaction | equation | compartment | EC | gene rule | PMID
D-erythrose 4-phosphate:NAD+ oxidoreductase | D-Erythrose4-phosphate + H2O + NAD -> 4-Phosphoerythronate + NADH + 2 H+ | c0br | 1.2.1.72 | fig|6666666.1104739.peg.550 | -
ATP:pyridoxal 5'-phosphotransferase | Pyridoxal + ATP <-> Pyridoxal phosphate + ADP + H+ | c0br | 2.7.1.35 | fig|6666666.1104739.peg.9 or fig|6666666.1104739.peg.1328 or fig|6666666.1104739.peg.1426 or fig|6666666.1104739.peg.900 | -
O-Phospho-4-hydroxy-L-threonine phospho-lyase (adding water) | 4-(Phosphonooxy)-threonine + H2O -> 4-Hydroxy-L-threonine + Phosphate | c0br | 4.2.3.1 | fig|6666666.1104739.peg.336 | -
ATP pyridoxine 5 phosphotransferase | Pyridoxol + ATP <-> Pyridoxine phosphate + ADP + H+ | c0br | 2.7.1.-, 2.7.1.35 | fig|6666666.1104739.peg.9 or fig|6666666.1104739.peg.1426 or fig|6666666.1104739.peg.1328 or fig|6666666.1104739.peg.900 | -
ATP:pyridoxal 5'-phosphotransferase | PM + ATP <-> Pyridoxamine phosphate + ADP + H+ | c0br | 2.7.1.35 | fig|6666666.1104739.peg.9 or fig|6666666.1104739.peg.900 or fig|6666666.1104739.peg.1328 or fig|6666666.1104739.peg.1426 | -
O-Phospho-4-hydroxy-L-threonine:2-oxoglutarate aminotransferase | 2-Oxoglutarate + 4-(Phosphonooxy)-threonine <-> 2-Oxo-3-hydroxy-4-phosphobutanoate + L-Glutamate | c0br | 2.6.1.52 | fig|6666666.1104739.peg.882 | -
Pyridoxal 5 phosphate synthase | D-Ribulose5-phosphate + L-Glutamine + Glyceraldehyde3-phosphate -> Pyridoxal phosphate + Phosphate + L-Glutamate + H+ + 3 H2O | c0br | - | unknown gene | -
D-erythrose 4-phosphate:NAD+ oxidoreductase | D-Erythrose4-phosphate + H2O + NAD -> 4-Phosphoerythronate + NADH + 2 H+ | c0bf | 1.2.1.72 | fig|6666666.1032887.peg.3739 | -
ATP:pyridoxal 5'-phosphotransferase | Pyridoxal + ATP <-> Pyridoxal phosphate + ADP + H+ | c0bf | 2.7.1.35 | fig|6666666.1032887.peg.1300 or fig|6666666.1032887.peg.1490 or fig|6666666.1032887.peg.3688 | -
O-Phospho-4-hydroxy-L-threonine phospho-lyase (adding water) | 4-(Phosphonooxy)-threonine + H2O -> 4-Hydroxy-L-threonine + Phosphate | c0bf | 4.2.3.1 | fig|6666666.1032887.peg.3761 | -
ATP pyridoxine 5 phosphotransferase | Pyridoxol + ATP <-> Pyridoxine phosphate + ADP + H+ | c0bf | 2.7.1.-, 2.7.1.35 | fig|6666666.1032887.peg.1300 or fig|6666666.1032887.peg.1490 or fig|6666666.1032887.peg.3688 | -
ATP:pyridoxal 5'-phosphotransferase | PM + ATP <-> Pyridoxamine phosphate + ADP + H+ | c0bf | 2.7.1.35 | fig|6666666.1032887.peg.1300 or fig|6666666.1032887.peg.1490 or fig|6666666.1032887.peg.3688 | -
O-Phospho-4-hydroxy-L-threonine:2-oxoglutarate aminotransferase | 2-Oxoglutarate + 4-(Phosphonooxy)-threonine <-> 2-Oxo-3-hydroxy-4-phosphobutanoate + L-Glutamate | c0bf | 2.6.1.52 | fig|6666666.1032887.peg.412 | -
Pyridoxal 5 phosphate synthase | Glyceraldehyde3-phosphate + D-Ribulose5-phosphate + L-Glutamine -> 3 H2O + Pyridoxal phosphate + L-Glutamate + Phosphate + H+ | c0bf | - | unknown gene | -

Genes: fig|6666666.1104739.peg.550, fig|6666666.1104739.peg.9, fig|6666666.1104739.peg.1328, fig|6666666.1104739.peg.1426, fig|6666666.1104739.peg.900, fig|6666666.1104739.peg.336, fig|6666666.1104739.peg.882, fig|6666666.1032887.peg.3739, fig|6666666.1032887.peg.1300, fig|6666666.1032887.peg.1490, fig|6666666.1032887.peg.3688, fig|6666666.1032887.peg.3761, fig|6666666.1032887.peg.412

Subsystem: Vitamin B6 metabolism